KBase model GCF_000008765.1: Pyrimidine metabolism
Organism: Clostridium acetobutylicum ATCC 824
43 reactions and 38 genes.
The model file names no subsystems; reactions are grouped by the subsystem or pathway that their identifiers have in BiGG, VMH, KEGG or MetaCyc, so a group may be only a fragment of its pathway.

1. ATP:CMP phosphotransferase, EC 2.7.4.14, 2.7.4.25
   ATP + CMP + H+ ⇌ ADP + CDP  (cytosol)
   Genes: CA_C1848

2. 2'-Deoxycytidine diphosphate:oxidized-thioredoxin 2'-oxidoreductase, EC 1.17.4.1
   CDP + trdrd → H2O + dCDP + trdox  (cytosol)
   Genes: CA_C3276 or CA_C3277

3. ATP:dCMP phosphotransferase, EC 2.7.4.14, 2.7.4.25
   ATP + H+ + dCMP ⇌ ADP + dCDP  (cytosol)
   Genes: CA_C1848

4. NADPH:oxidized-thioredoxin oxidoreductase, EC 1.6.4.5, 1.8.1.9
   NADPH + H+ + trdox ⇌ NADP + trdrd  (cytosol)
   Genes: CA_C1548 and CA_C3082 and CA_C0869

5. 2'-Deoxyuridine 5'-triphosphate:oxydized-thioredoxin 2'-oxidoreductase, EC 1.17.4.2
   CTP + trdrd → H2O + dCTP + trdox  (cytosol)
   Genes: CA_C1209 and CA_C0480

6. dCTP aminohydrolase, EC 3.5.4.13
   H2O + H+ + dCTP → NH3 + dUTP  (cytosol)
   Genes: CA_C0025

7. dUTP nucleotidohydrolase, EC 3.6.1.19, 3.6.1.23
   H2O + dUTP → PPi + 2 H+ + dUMP  (cytosol)
   Genes: CA_C1425 and CA_C1210

8. ATP:deoxyuridine 5'-phosphotransferase, EC 2.7.1.21
   ATP + Deoxyuridine ⇌ ADP + H+ + dUMP  (cytosol)
   Genes: CA_C2887

9. 2'-Deoxyuridine 5'-monophosphate phosphohydrolase, EC 3.1.3.5
   H2O + dUMP → Phosphate + Deoxyuridine  (cytosol)
   Genes: CA_C1963 and CA_C0353

10. deoxyuridine:orthophosphate 2-deoxy-D-ribosyltransferase, EC 2.4.2.1, 2.4.2.23, 2.4.2.3
   Phosphate + Deoxyuridine ⇌ Uracil + deoxyribose-1-phosphate  (cytosol)
   Genes: CA_C2064 or CA_C1546

11. uracil hydro-lyase (adding D-ribose 5-phosphate;pseudouridine-5'-phosphate-forming), EC 3.2.-.-, 4.2.1.70
   Uracil + ribose-5-phosphate → H2O + Pseudouridine 5'-phosphate  (cytosol)
   Genes: (CA_C1805 and CA_C3099) or (CA_C2676 and CA_C1015 and CA_C2114 and CA_C1851)

12. UMP:diphosphate phospho-alpha-D-ribosyltransferase, EC 2.4.2.9
   Uracil + PRPP → PPi + H+ + UMP  (cytosol)
   Genes: CA_C2113 and CA_C2879

13. Uridine 5'-monophosphate phosphohydrolase, EC 3.1.3.5
   H2O + UMP → Phosphate + Uridine  (cytosol)
   Genes: CA_C1963 and CA_C0353

14. Uridine:phosphate alpha-D-ribosyltransferase, EC 2.4.2.2, 2.4.2.3
   Phosphate + Uridine ⇌ Uracil + Ribose 1-phosphate  (cytosol)
   Genes: CA_C1546

15. Cytidine:orthophosphate alpha-D-ribosyltransferase, EC 2.4.2.2
   Phosphate + Cytidine ⇌ Cytosine + Ribose 1-phosphate  (cytosol)
   Genes: CA_C1546

16. GTP:uridine 5'-phosphotransferase, EC 2.7.1.48
   GTP + Uridine ⇌ GDP + H+ + UMP  (cytosol)
   Genes: CA_C0672

17. ATP:uridine 5'-phosphotransferase, EC 2.7.1.48
   ATP + Uridine ⇌ ADP + H+ + UMP  (cytosol)
   Genes: CA_C0672

18. ITP:uridine 5'-phosphotransferase, EC 2.7.1.48
   ITP + Uridine ⇌ H+ + IDP + UMP  (cytosol)
   Genes: CA_C0672

19. ITP:cytidine 5'-phosphotransferase, EC 2.7.1.48
   ITP + Cytidine ⇌ CMP + H+ + IDP  (cytosol)
   Genes: CA_C1848

20. ATP:UMP phosphotransferase, EC 2.7.4.14, 2.7.4.22, 2.7.4.4
   ATP + H+ + UMP → ADP + UDP  (cytosol)

21. 5,10-Methylenetetrahydrofolate:dUMP C-methyltransferase, EC 2.1.1.45
   5-10-Methylenetetrahydrofolate + dUMP → dTMP + Dihydrofolate  (cytosol)
   Genes: CA_C3003

22. Thymidylate 5'-phosphohydrolase, EC 3.1.3.35, 3.1.3.5
   H2O + dTMP → Phosphate + Thymidine  (cytosol)
   Genes: CA_C1963 and CA_C0353

23. ATP:thymidine 5'-phosphotransferase, EC 2.7.1.21
   ATP + Thymidine ⇌ ADP + H+ + dTMP  (cytosol)
   Genes: CA_C2887

24. ATP:dTMP phosphotransferase, EC 2.7.4.12, 2.7.4.13, 2.7.4.9
   ATP + H+ + dTMP → ADP + dTDP  (cytosol)

25. 2'-Deoxyuridine 5'-triphosphate:oxydized-thioredoxin 2'-oxidoreductase, EC 1.17.4.2
   UTP + trdrd → H2O + dUTP + trdox  (cytosol)
   Genes: CA_C1209 and CA_C0480

26. 2'-Deoxyuridine 5'-diphosphate:oxidized-thioredoxin 2'-oxidoreductase, EC 1.17.4.1
   UDP + trdrd → H2O + dUDP + trdox  (cytosol)
   Genes: CA_C3276 or CA_C3277

27. 2'-Deoxycytidine 5'-monophosphate phosphohydrolase, EC 3.1.3.-, 3.1.3.5
   H2O + dCMP → Phosphate + Deoxycytidine  (cytosol)
   Genes: CA_C1963 and CA_C0353

28. Deoxycytidine aminohydrolase, EC 3.5.4.14, 3.5.4.5
   H2O + H+ + Deoxycytidine → NH3 + Deoxyuridine  (cytosol)
   Genes: CA_C1544 and CA_C2609

29. dCMP aminohydrolase, EC 3.5.4.12
   H2O + H+ + dCMP → NH3 + dUMP  (cytosol)
   Genes: CA_C2876

30. Orotidine-5'-phosphate:diphosphate phospho-alpha-D-ribosyl-transferase, EC 2.4.2.10
   PRPP + Orotate → PPi + H+ + Orotidylic acid  (cytosol)
   Genes: CA_C0027

31. orotidine-5'-phosphate carboxy-lyase (UMP-forming), EC 4.1.1.23
   H+ + Orotidylic acid → CO2 + UMP  (cytosol)
   Genes: CA_C2652

32. (S)-Dihydroorotate amidohydrolase, EC 3.5.2.3
   H2O + S-Dihydroorotate ⇌ H+ + N-Carbamoyl-L-aspartate  (cytosol)
   Genes: CA_C0519

33. Cytidine-5'-monophosphate phosphohydrolase, EC 3.1.3.5, 3.1.3.91
   H2O + CMP → Phosphate + Cytidine  (cytosol)
   Genes: CA_C1963 and CA_C0353

34. GTP:cytidine 5'-phosphotransferase, EC 2.7.1.-, 2.7.1.48
   GTP + Cytidine ⇌ GDP + CMP + H+  (cytosol)
   Genes: CA_C0672

35. ATP:cytidine 5'-phosphotransferase, EC 2.7.1.-, 2.7.1.213, 2.7.1.48
   ATP + Cytidine ⇌ ADP + CMP + H+  (cytosol)
   Genes: CA_C0672

36. UTP:cytidine 5'-phosphotransferase, EC 2.7.1.48
   UTP + Cytidine ⇌ UDP + CMP + H+  (cytosol)
   Genes: CA_C0672

37. Cytidine aminohydrolase, EC 3.5.4.5
   H2O + H+ + Cytidine → NH3 + Uridine  (cytosol)
   Genes: CA_C1544 and CA_C2609

38. P1,P4-bis(5'-uridyl)-tetraphosphate uridylohydrolase, EC 3.6.1.17
   H2O + UppppU → UTP + H+ + UMP  (cytosol)
   Genes: CA_C1287

39. UTP:L-glutamine amido-ligase (ADP-forming), EC 6.3.4.2
   H2O + ATP + L-Glutamine + UTP → ADP + Phosphate + L-Glutamate + CTP + 2 H+  (cytosol)
   Genes: CA_C2892

40. UTP:ammonia ligase(ADP-forming), EC 6.3.4.2
   ATP + NH3 + UTP ⇌ ADP + Phosphate + CTP + 2 H+  (cytosol)
   Genes: CA_C2892

41. CTP aminohydrolase, EC 3.5.4.13
   H2O + CTP + H+ → NH3 + UTP  (cytosol)
   Genes: CA_C0025

42. hydrogen-carbonate:L-glutamine amido-ligase (ADP-forming, carbamate-phosphorylating), EC 6.3.5.5
   H2O + 2 ATP + L-Glutamine + H2CO3 → 2 ADP + Phosphate + L-Glutamate + 2 H+ + Carbamoylphosphate  (cytosol)
   Genes: CA_C2645 and CA_C2644

43. Carbamoyl-phosphate:L-aspartate carbamoyltransferase, EC 2.1.3.2
   L-Aspartate + Carbamoylphosphate → Phosphate + H+ + N-Carbamoyl-L-aspartate  (cytosol)
   Genes: CA_C2654 or CA_C2653